Transport of unknown mechanism in an organism or community that the file does not name
Subsystem of SRR9205675.asm1 (Gibbons-Lab/2021_microbiome_course_data), a genome-scale metabolic model of an organism or community that the file does not name. It holds 8 reactions and 1 gene.
The model file names no subsystems; reactions are grouped by the subsystem or pathway that their identifiers have in BiGG, VMH, KEGG or MetaCyc, so a group may be only a fragment of its pathway.

1. Acetamide transport, extracellular (ADtr)
   Acetamide [extracellular space] => Acetamide [cytosol]
   MetaNetX MNXR95496

2. Release of biotin across the basolatral membrane (BTNTe)
   Biotin [cytosol] <=> Biotin [extracellular space]
   Rhea 28458, 28459; MetaNetX MNXR96333

3. DH23t
   2,3-Dihydroxybenzoate [cytosol] + H+ [cytosol] => 2,3-dihydroxybenzoate [extracellular space]

4. HAMt
   Hydroxylamine [extracellular space] => Hydroxylamine [cytosol]

5. IBTOLt
   Isobutanol [cytosol] => Isobutanol [extracellular space]

6. IVALt
   Isovalerate [cytosol] => Isovalerate [extracellular space]

7. MEVRt
   (R)-mevalonate [extracellular space] <=> (R)-mevalonate [cytosol]

8. Inorganic phosphate exchange, diffusion (PIt)
   Phosphate [cytosol] => Phosphate [extracellular space]
   Genes: k141_6_48
   Rhea 32823, 32824; MetaNetX MNXR102871